One subsystem of eciCG875_repaired (xueliang20/MPECMM), a genome-scale metabolic model of Corynebacterium glutamicum ATCC 13032: 12 reactions.
The model file names no subsystems; reactions are grouped by the subsystem or pathway that their identifiers have in BiGG, VMH, KEGG or MetaCyc, so a group may be only a fragment of its pathway.

- ATP [cytosol] + H2O [cytosol] + LalaDgluMdapDala [extracellular space] <=> L-alanine-D-glutamate-meso-2,6-diaminoheptanedioate-D-alanine [cytosol] + ADP [cytosol] + H+ [cytosol] + Phosphate [cytosol]. Tetrapeptide (LalaDgluMdapDala) transport via ABC system, no gene assigned.
- N-Acetyl-D-glucosamine(anhydrous)N-Acetylmuramyl-tetrapeptide + H2O <=> N-Acetyl-D-glucosamine(anhydrous)N-Acetylmuramic acid + L-alanine-D-glutamate-meso-2,6-diaminoheptanedioate-D-alanine in the cytosol. N-Acetyl-D-glucosamine(anhydrous)N-Acetylmuramyl-tetrapeptide amidase, no gene assigned.
- anhgm [extracellular space] + H+ [extracellular space] <=> N-Acetyl-D-glucosamine(anhydrous)N-Acetylmuramic acid [cytosol] + H+ [cytosol]. GlcNAc-anhMurNAc transport in via proton symport, no gene assigned.
- H2O + Two disacharide linked murein units, pentapeptide crosslinked tetrapeptide (A2pm->D-ala) (middle of chain) <=> Two linked disacharide pentapeptide and tetrapeptide murein units (uncrosslinked, middle of chain) in the extracellular space. Murein D,D-endopeptidase (murein5px4p), no gene assigned.
- H2O + Three disacharide linked murein units (tetrapeptide crosslinked tetrapeptide (A2pm->D-ala) & tetrapeptide corsslinked tetrapeptide (A2pm->D-ala)) (middle of chain) <=> Three disacharide linked murein units (tetrapeptide crosslinked tetrapeptide (A2pm->D-ala), one uncrosslinked tetrapaptide) (middle of chain) in the extracellular space. Murein D,D-endopeptidase (murein4px4px4p), no gene assigned.
- Three disacharide linked murein units (tetrapeptide crosslinked tetrapeptide (A2pm->D-ala), one uncrosslinked tetrapaptide) (middle of chain) <=> N-Acetyl-D-glucosamine(anhydrous)N-Acetylmuramyl-tetrapeptide + Two disacharide linked murein units, tetrapeptide corsslinked tetrapeptide (A2pm->D-ala) (middle of chain) in the extracellular space. Murein lytic transglycosylase (murein4px4p4p), no gene assigned.
- Two linked disacharide tetrapeptide and tripeptide murein units (uncrosslinked, middle of chain) <=> anhgm3p + N-Acetyl-D-glucosamine(anhydrous)N-Acetylmuramyl-tetrapeptide in the extracellular space. Murein lytic transglycosylase (murein4p3p), no gene assigned.
- anhgm3p + H2O <=> LalaDgluMdap + anhgm in the extracellular space. N-Acetyl-D-glucosamine(anhydrous)N-Acetylmuramyl-tripeptide amidase, no gene assigned.
- ATP [cytosol] + H2O [cytosol] + LalaDgluMdap [extracellular space] <=> LalaDgluMdap [cytosol] + ADP [cytosol] + H+ [cytosol] + Phosphate [cytosol]. Tripeptide (LalaDgluMdap) transport via ABC system, no gene assigned.
- H2O + Two disacharide linked murein units, tetrapeptide corsslinked tetrapeptide (A2pm->D-ala) (middle of chain) <=> Two linked disacharide tetrapeptide murein units (uncrosslinked, middle of chain) in the extracellular space. Murein D,D-endopeptidase (murein4px4p), no gene assigned.
- H2O + Two disacharide linked murein units, pentapeptide corsslinked tripeptide (A2pm->A2pm) (middle of chain) <=> Two linked disacharide tetrapeptide murein units (uncrosslinked, middle of chain) in the extracellular space. Murein L,D-endopeptidase (murein5px3p), no gene assigned.
- D-Alanyl-D-alanine + H2O <=> 2 D-Alanine in the cytosol. D-alanine-D-alanine dipeptidase (EC 3.4.13.22), no gene assigned.

Subsystem: Murein Recycling